Butanoate metabolism in an organism or community that the file does not name
Subsystem of workspaceSIIIKEstillAddingMetsAndMBs12thSep (franciscozorrilla/Chalmers-iGEM2018), a genome-scale metabolic model of an organism or community that the file does not name. It holds 8 reactions and 9 genes.

1. (R,R)-butanediol dehydrogenase, EC 1.1.1.4
   (R,R)-2,3-butanediol + NAD <=> (R)-acetoin + H+ + NADH  (system)
   Genes: KQC45700.1 or KQC45701.1
   Note: Included by getModelFromHomology

2. 2-aceto-2-hydroxybutanoate synthase, EC 2.2.1.6
   2-oxobutanoate + H+ + pyruvate => (S)-2-acetyl-2-hydroxybutanoate + CO2  (system)
   Genes: KQC41862.1 or (KQC45275.1 and KQC41862.1)
   Note: Included by getModelFromHomology

3. acetolactate synthase, EC 2.2.1.6
   H+ + 2 pyruvate => 2-acetyllactic acid + CO2  (system)
   Genes: KQC41862.1 or (KQC45275.1 and KQC41862.1)
   Note: Included by getModelFromHomology

4. acetyl-CoA C-acetyltransferase, EC 2.3.1.9
   2 acetyl-CoA => acetoacetyl-CoA + CoA  (system)
   Genes: KQC40596.1
   Note: Included by getModelFromHomology

5. hydroxymethylglutaryl CoA synthase, EC 2.3.3.10
   acetoacetyl-CoA + acetyl-CoA + H2O => 3-hydroxy-3-methylglutaryl-CoA + CoA + H+  (system)
   Genes: KQC41654.1
   Note: Included by getModelFromHomology

6. 4-aminobutyrate transaminase, EC 2.6.1.19
   2-oxoglutarate + gamma-aminobutyrate => L-glutamate + succinic semialdehyde  (system)
   Genes: KQC43862.1
   Note: Included by getModelFromHomology

7. glutamate decarboxylase, EC 4.1.1.15
   H+ + L-glutamate => CO2 + gamma-aminobutyrate  (system)
   Genes: KQC41998.1
   Note: Included by getModelFromHomology

8. succinate-semialdehyde dehydrogenase (NADP), EC 1.2.1.16
   H2O + NADP(+) + succinic semialdehyde => 2 H+ + NADPH + succinate  (system)
   Genes: KQC45425.1
   Note: Included by getModelFromHomology